# Cardiolipin Biosynthesis CL(22:6(4Z,7Z,10Z,13Z,16Z,19Z)/22:5(4Z,7Z,10Z,13Z,16Z)/22:5(4Z,7Z,10Z,13Z,16Z)/16:1(9Z)) (SMP0341396)

Organism: Mus musculus
Category: Metabolite Pathway / Metabolic

## Description
Cardiolipin (CL) is an important component of the inner mitochondrial membrane where it constitutes about 20% of the total lipid composition. It is essential for the optimal function of numerous enzymes that are involved in mitochondrial energy metabolism (Wikipedia). Cardiolipin biosynthesis occurs mainly in the mitochondria, but there also exists an alternative synthesis route for CDP-diacylglycerol that takes place in the endoplasmic reticulum. This second route may supplement this pathway. All membrane-localized enzymes are coloured dark green in the image. First, dihydroxyacetone phosphate (or glycerone phosphate) from glycolysis is used by the cytosolic enzyme glycerol-3-phosphate dehydrogenase [NAD(+)] to synthesize sn-glycerol 3-phosphate. Second, the mitochondrial outer membrane enzyme glycerol-3-phosphate acyltransferase esterifies an acyl-group to the sn-1 position of sn-glycerol 3-phosphate to form 1-acyl-sn-glycerol 3-phosphate (lysophosphatidic acid or LPA). Third, the enzyme 1-acyl-sn-glycerol-3-phosphate acyltransferase converts LPA into phosphatidic acid (PA or 1,2-diacyl-sn-glycerol 3-phosphate) by esterifying an acyl-group to the sn-2 position of the glycerol backbone. PA is then transferred to the inner mitochondrial membrane to continue cardiolipin synthesis. Fourth, magnesium-dependent phosphatidate cytidylyltransferase catalyzes the conversion of PA into CDP-diacylglycerol. Fifth, CDP-diacylglycerol--glycerol-3-phosphate 3-phosphatidyltransferase synthesizes phosphatidylglycerophosphate (PGP). Sixth, phosphatidylglycerophosphatase and protein-tyrosine phosphatase dephosphorylates PGP to form phosphatidylglycerol (PG). Last, cardiolipin synthase catalyzes the synthesis of cardiolipin by transferring a phosphatidyl group from a second CDP-diacylglycerol to PG. It requires a divalent metal cation cofactor.

## References
PMID 3027100, PMID 3755721, PMID 3015943, PMID 1721057, PMID 16682971, PMID 16141072